Pathway: Alanine, aspartate and glutamate metabolism - Coxiella burnetii RSA 493
KEGG pathway cbu00250
Organism: Coxiella burnetii RSA 493 (Prokaryotes > Bacteria > other Gammaproteobacteria > Coxiella)
The steps and any description are KEGG's general ones. This genome's genes are matched to them by orthology.
Class: Metabolism > Amino acid metabolism

[Reactions]
  Succinate semialdehyde => Succinate. Succinate semialdehyde + NAD+ + H2O <=> Succinate + NADH + H+ (R00713, EC 1.2.1.16). Catalysed by succinate-semialdehyde dehydrogenase / glutarate-semialdehyde dehydrogenase: CBU_1204.
  Succinate semialdehyde => Succinate. Succinate semialdehyde + NADP+ + H2O <=> Succinate + NADPH + H+ (R00714, EC 1.2.1.16, 1.2.1.79). Catalysed by succinate-semialdehyde dehydrogenase / glutarate-semialdehyde dehydrogenase: CBU_1204.
  L-Glutamate <=> Ammonia + 2-Oxoglutarate. L-Glutamate + NAD+ + H2O <=> 2-Oxoglutarate + Ammonia + NADH + H+ (R00243, EC 1.4.1.2). Catalysed by glutamate dehydrogenase: CBU_1226.
  L-Glutamate => L-Glutamine. ATP + L-Glutamate + Ammonia <=> ADP + Orthophosphate + L-Glutamine (R00253, EC 6.3.1.2). Catalysed by glutamine synthetase: glnA (CBU_0503).
  L-Glutamine => Ammonia + L-Glutamate. L-Glutamine + H2O <=> L-Glutamate + Ammonia (R00256, EC 6.3.5.5). Catalysed by carbamoyl-phosphate synthase large subunit: carB (CBU_1281); carbamoyl-phosphate synthase small subunit: carA (CBU_1282).
  L-Glutamine => Carbamoyl phosphate. 2 ATP + L-Glutamine + HCO3- + H2O <=> 2 ADP + Orthophosphate + L-Glutamate + Carbamoyl phosphate (R00575, EC 6.3.5.5). Catalysed by carbamoyl-phosphate synthase large subunit: carB; carbamoyl-phosphate synthase small subunit: carA.
  L-Glutamine => D-Glucosamine 6-phosphate. L-Glutamine + D-Fructose 6-phosphate <=> L-Glutamate + D-Glucosamine 6-phosphate (R00768, EC 2.6.1.16). Catalysed by glutamine---fructose-6-phosphate transaminase (isomerizing): glmS (CBU_1787).
  L-Glutamine => 5-Phosphoribosylamine. 5-Phosphoribosylamine + Diphosphate + L-Glutamate <=> L-Glutamine + 5-Phospho-alpha-D-ribose 1-diphosphate + H2O (R01072, EC 2.4.2.14). Catalysed by amidophosphoribosyltransferase: purF (CBU_0897).
  (S)-1-Pyrroline-5-carboxylate <=> L-Glutamate. (S)-1-Pyrroline-5-carboxylate + NAD+ + 2 H2O <=> L-Glutamate + NADH + H+ (R00707, EC 1.2.1.88). Catalysed by RHH-type transcriptional regulator, proline utilization regulon repressor / proline dehydrogenase / delta 1-pyrroline-5-carboxylate dehydrogenase: putA (CBU_0629).
  (S)-1-Pyrroline-5-carboxylate <=> L-Glutamate. (S)-1-Pyrroline-5-carboxylate + NADP+ + 2 H2O <=> L-Glutamate + NADPH + H+ (R00708, EC 1.2.1.88). Catalysed by RHH-type transcriptional regulator, proline utilization regulon repressor / proline dehydrogenase / delta 1-pyrroline-5-carboxylate dehydrogenase: putA.
  Pyruvate => L-Alanine. L-Alanine + NAD+ + H2O <=> Pyruvate + Ammonia + NADH + H+ (R00396, EC 1.4.1.1). Catalysed by alanine dehydrogenase: ald (CBU_1116).
  L-Aspartate <=> Oxaloacetate. L-Aspartate + 2-Oxoglutarate <=> Oxaloacetate + L-Glutamate (R00355, EC 2.6.1.1). Catalysed by aspartate aminotransferase: aspB (CBU_0517).
  L-Aspartate => Oxaloacetate. L-Aspartate + H2O + Oxygen <=> Oxaloacetate + Ammonia + Hydrogen peroxide (R00357, EC 1.4.3.16). Catalysed by L-aspartate oxidase: nadB (CBU_0101).
  L-Aspartate <=> L-Asparagine. ATP + L-Aspartate + L-Glutamine + H2O <=> AMP + Diphosphate + L-Asparagine + L-Glutamate (R00578, EC 6.3.5.4). Catalysed by asparagine synthase (glutamine-hydrolysing): asnB-1 (CBU_0831), asnB-2 (CBU_0840).
  L-Aspartate => N6-(1,2-Dicarboxyethyl)-AMP. GTP + IMP + L-Aspartate <=> GDP + Orthophosphate + N6-(1,2-Dicarboxyethyl)-AMP (R01135, EC 6.3.4.4). Catalysed by adenylosuccinate synthase: purA (CBU_0998).
  N6-(1,2-Dicarboxyethyl)-AMP => Fumarate. N6-(1,2-Dicarboxyethyl)-AMP <=> Fumarate + AMP (R01083, EC 4.3.2.2). Catalysed by adenylosuccinate lyase: purB (CBU_0824).
  L-Aspartate => N-Carbamoyl-L-aspartate. Carbamoyl phosphate + L-Aspartate <=> Orthophosphate + N-Carbamoyl-L-aspartate (R01397, EC 2.1.3.2). Catalysed by aspartate carbamoyltransferase catalytic subunit: pyrB (CBU_2095).
